Metabolic pathways - Gynuella sunshinyii (part 8 of 9)
KEGG pathway gsn01100
Organism: Gynuella sunshinyii (Prokaryotes > Bacteria > other Gammaproteobacteria > Gynuella)
Derived from the reference map by orthology, which does not show that the pathway is active here.

Further reactions:
- Nicotinate D-ribonucleoside <=> Nicotinate. Nicotinate D-ribonucleoside + Orthophosphate <=> Nicotinate + alpha-D-Ribose 1-phosphate + H+ (R02295, EC 2.4.2.1). Catalysed by purine-nucleoside phosphorylase: YC6258_01004.
- NAD+ <=> NADP+. ATP + NAD+ <=> ADP + NADP+ (R00104, EC 2.7.1.23). Catalysed by NAD+ kinase: YC6258_03203.
- NAD+ <=> NADP+. NADPH + NAD+ <=> NADP+ + NADH (R00112, EC 1.6.1.1). Catalysed by NAD(P) transhydrogenase: YC6258_03273.
- NAD+ <=> Nicotinamide. NAD+ + Histone N6-acetyl-L-lysine + H2O <=> Nicotinamide + Histone-L-lysine + O-Acetyl-ADP-ribose + H+ (R10633, EC 2.3.1.286). Catalysed by NAD-dependent protein deacetylase/lipoamidase: YC6258_04426.
- NAD+ <=> Nicotinamide. NAD+ + Protein N6-acetyl-L-lysine + H2O <=> Nicotinamide + Protein lysine + O-Acetyl-ADP-ribose + H+ (R10634, EC 2.3.1.286). Catalysed by NAD-dependent protein deacetylase/lipoamidase: YC6258_04426.
- NAD+ <=> NADP+. NADPH + NAD+ + H+ <=> NADP+ + NADH + H+ (R13176, EC 7.1.1.1). Catalysed by proton-translocating NAD(P)+ transhydrogenase subunit alpha: YC6258_02629; proton-translocating NAD(P)+ transhydrogenase subunit beta: YC6258_02628.
- dGDP <=> dGTP. dGTP + Pyruvate <=> dGDP + Phosphoenolpyruvate (R01858, EC 2.7.1.40). Catalysed by pyruvate kinase: YC6258_02920.
- dGDP <=> dGMP. ATP + dGMP <=> ADP + dGDP (R02090, EC 2.7.4.8). Catalysed by guanylate kinase: YC6258_00159.
- dCDP <=> dCMP. ATP + dCMP <=> ADP + dCDP (R01665, EC 2.7.4.25). Catalysed by CMP/dCMP kinase: YC6258_04414.
- GDP-mannose <=> GDP-D-mannuronate. GDP-mannose + H2O + 2 NAD+ <=> GDP-D-mannuronate + 2 NADH + 2 H+ (R00880, EC 1.1.1.132). Catalysed by GDP-mannose 6-dehydrogenase: YC6258_00963.
- GDP-D-mannuronate <=> (beta-D-Mannuronate)n. GDP-D-mannuronate + (beta-D-Mannuronate)n <=> (beta-D-Mannuronate)n + GDP (R08692, EC 2.4.1.33). Catalysed by mannuronan synthase: YC6258_00964; mannuronan synthase: YC6258_00965.
- (beta-D-Mannuronate)n <=> (Alginate)n (R08693, EC 5.1.3.37). Catalysed by mannuronan 5-epimerase: YC6258_00968.
- (Alginate)n <=> Oligouronide with 4-deoxy-alpha-L-erythro-hex-4-enopyranuronosyl group (R03706, EC 4.2.2.3). Catalysed by poly(beta-D-mannuronate) lyase: YC6258_00973.
- 1,4-beta-D-Mannan <=> D-Mannose. 1,4-beta-D-Mannan + (n-1) H2O <=> n D-Mannose (R01332, EC 3.2.1.78). Catalysed by mannan endo-1,4-beta-mannosidase: YC6258_03986, YC6258_04979.
- 2-(alpha-D-Mannosyl)-3-phosphoglycerate <=> 2-O-(alpha-D-Mannosyl)-D-glycerate. 2-(alpha-D-Mannosyl)-3-phosphoglycerate + H2O <=> 2-O-(alpha-D-Mannosyl)-D-glycerate + Orthophosphate (R05790, EC 3.1.3.70). Catalysed by mannosyl-3-phosphoglycerate phosphatase: YC6258_02914.
- L-Alanine <=> Pyruvate. L-Alanine + NAD+ + H2O <=> Pyruvate + Ammonia + NADH + H+ (R00396, EC 1.4.1.1). Catalysed by alanine dehydrogenase: YC6258_04335.
- L-Alanine <=> D-Alanine (R00401, EC 5.1.1.1). Catalysed by alanine racemase: YC6258_02326.
- 4-Guanidinobutanamide <=> 4-Guanidinobutanoate. 4-Guanidinobutanamide + H2O <=> 4-Guanidinobutanoate + Ammonia (R03180, EC 3.5.1.4). Catalysed by amidase: YC6258_01381.
- 4-Guanidinobutanoate <=> 4-Aminobutanoate. L-Arginine + 4-Aminobutanoate <=> L-Ornithine + 4-Guanidinobutanoate (R01989, EC 2.1.4.1). Catalysed by glycine amidinotransferase: YC6258_01313.
- 4-Guanidinobutanal <=> 4-Guanidinobutanoate. 4-Guanidinobutanal + NAD+ + H2O <=> 4-Guanidinobutanoate + NADH + H+ (R03177, EC 1.2.1.54). Catalysed by 4-guanidinobutyraldehyde dehydrogenase / NAD-dependent aldehyde dehydrogenase: YC6258_05871.
- Indole <=> L-Tryptophan. L-Tryptophan + H2O <=> Indole + Pyruvate + Ammonia (R00673, EC 4.1.99.1). Catalysed by tryptophanase: YC6258_01928.
- Indole <=> L-Tryptophan. L-Serine + Indole <=> L-Tryptophan + H2O (R00674, EC 4.2.1.20). Catalysed by tryptophan synthase alpha chain: YC6258_02952; tryptophan synthase beta chain: YC6258_02951.
- 3-Dehydroshikimate <=> Shikimate. Shikimate + NAD+ <=> 3-Dehydroshikimate + NADH + H+ (R06847, EC 1.1.1.24). Catalysed by quinate/shikimate dehydrogenase (NAD+): YC6258_01690.
- Pyridoxal phosphate <=> Pyridoxamine phosphate. Pyridoxamine phosphate + H2O + Oxygen <=> Pyridoxal phosphate + Ammonia + Hydrogen peroxide (R00277, EC 1.4.3.5). Catalysed by pyridoxamine 5'-phosphate oxidase: YC6258_04427.
- D-Gluconic acid <=> 6-Phospho-D-gluconate. ATP + D-Gluconic acid <=> ADP + 6-Phospho-D-gluconate (R01737, EC 2.7.1.12). Catalysed by gluconokinase: YC6258_05729.
- 2-Dehydro-3-deoxy-D-gluconate <=> (4S)-4,6-Dihydroxy-2,5-dioxohexanoate. 2-Dehydro-3-deoxy-D-gluconate + NAD+ <=> (4S)-4,6-Dihydroxy-2,5-dioxohexanoate + NADH + H+ (R01542, EC 1.1.1.127). Catalysed by 2-dehydro-3-deoxy-D-gluconate 5-dehydrogenase: YC6258_01163, YC6258_03109.
- O-Phospho-L-serine <=> L-Cysteine. O-Phospho-L-serine + Hydrogen sulfide <=> L-Cysteine + Orthophosphate (R07274, EC 2.5.1.47). Catalysed by cysteine synthase: YC6258_00461.
- Thiamine <=> Thiamin monophosphate. ATP + Thiamine <=> ADP + Thiamin monophosphate (R02134, EC 2.7.1.89). Catalysed by thiamine kinase: YC6258_01652.
- Thymine <=> Thymidine. Thymidine + Orthophosphate <=> Thymine + 2-Deoxy-D-ribose 1-phosphate (R01570, EC 2.4.2.2, 2.4.2.4). Catalysed by thymidine phosphorylase: YC6258_01002; purine/pyrimidine-nucleoside phosphorylase: YC6258_04534.
- Thymidine <=> dTMP. ATP + Thymidine <=> ADP + dTMP (R01567, EC 2.7.1.21). Catalysed by thymidine kinase: YC6258_03744.
- dTTP <=> dTMP. dTTP + H2O <=> dTMP + Diphosphate (R11323, EC 3.6.1.9, 3.6.1.-). Catalysed by nucleoside triphosphate diphosphatase: YC6258_02509; nucleoside triphosphate pyrophosphatase: YC6258_05264.
- dTMP <=> Thymine. dTMP + H2O <=> Thymine + 2-Deoxy-D-ribose 1-phosphate (R12956, EC 3.2.2.10). Catalysed by pyrimidine/purine-5'-nucleotide nucleosidase: YC6258_00881.
- Thymidine <=> dTMP. dTMP + H2O <=> Thymidine + Orthophosphate (R01569, EC 3.1.3.5, 3.1.3.89). Catalysed by 5'-nucleotidase: YC6258_01115; 5'-deoxynucleotidase: YC6258_02623; 5'-nucleotidase / UDP-sugar diphosphatase: YC6258_05687.
- 7,8-Diaminononanoate <=> 8-Amino-7-(carboxyamino)nonanoate. 7,8-Diaminononanoate + CO2 <=> 8-Amino-7-(carboxyamino)nonanoate (R12933, EC 6.3.3.3). Catalysed by dethiobiotin synthetase: YC6258_05279.
- 3-Hydroxypimeloyl-CoA <=> 3-Oxopimeloyl-CoA. 3-Hydroxypimeloyl-CoA + NAD+ <=> 3-Oxopimeloyl-CoA + NADH + H+ (R05305, EC 1.1.1.35). Catalysed by 3-hydroxyacyl-CoA dehydrogenase / enoyl-CoA hydratase / 3-hydroxybutyryl-CoA epimerase / enoyl-CoA isomerase: YC6258_03325.
- 3-Oxopimeloyl-CoA <=> Glutaryl-CoA. 3-Oxopimeloyl-CoA + CoA <=> Glutaryl-CoA + Acetyl-CoA (R05586, EC 2.3.1.16). Catalysed by acetyl-CoA acyltransferase: YC6258_03326.
- Biotin <=> Biotinyl-5'-AMP. ATP + Biotin <=> Diphosphate + Biotinyl-5'-AMP (R01074, EC 6.3.4.15). Catalysed by BirA family transcriptional regulator, biotin operon repressor / biotin---[acetyl-CoA-carboxylase] ligase: YC6258_05580.
- Biotinyl-5'-AMP <=> Holo-[carboxylase]. Biotinyl-5'-AMP + Apo-[carboxylase] <=> AMP + Holo-[carboxylase] (R05145, EC 6.3.4.15). Catalysed by BirA family transcriptional regulator, biotin operon repressor / biotin---[acetyl-CoA-carboxylase] ligase: YC6258_05580.
- (S)-Allantoin <=> (R)(-)-Allantoin (R03925, EC 5.1.99.3). Catalysed by allantoin racemase: YC6258_00684.
- Allantoate <=> (S)-Ureidoglycine. Allantoate + H2O <=> (S)-Ureidoglycine + Ammonia + CO2 (R02423, EC 3.5.3.9). Catalysed by allantoate deiminase: YC6258_01385.
- Urea <=> Urea-1-carboxylate. ATP + Urea + HCO3- <=> ADP + Orthophosphate + Urea-1-carboxylate (R00774, EC 6.3.4.6). Catalysed by urea/guanidine carboxylase: YC6258_03692.
- Urea-1-carboxylate <=> CO2. Urea-1-carboxylate + H2O <=> 2 CO2 + 2 Ammonia (R00005, EC 3.5.1.54). Catalysed by allophanate hydrolase: YC6258_03691.
- Urea <=> HCO3-. Urea + 2 H2O <=> HCO3- + 2 Ammonia (R13420, EC 3.5.1.5). Catalysed by urease subunit alpha: YC6258_04646; urease subunit beta: YC6258_04647; urease subunit gamma: YC6258_04648.
- HCO3- <=> CO2. HCO3- + H+ <=> CO2 + H2O (R10092, EC 4.2.1.1). Catalysed by carbonic anhydrase: YC6258_04155; carbonic anhydrase: YC6258_04252.
- (S)-Ureidoglycine <=> Glycine. (S)-Ureidoglycine + Glyoxylate <=> Glycine + Oxalureate (R10908, EC 2.6.1.112). Catalysed by (S)-ureidoglycine---glyoxylate transaminase: YC6258_01384.
- Starch <=> Dextrin. Starch <=> Dextrin + Maltose (R02112, EC 3.2.1.133, 3.2.1.2). Catalysed by beta-amylase: YC6258_01748; cyclomaltodextrinase / maltogenic alpha-amylase / neopullulanase: YC6258_04628.
- Cyclomaltodextrin <=> Maltodextrin. Cyclomaltodextrin + H2O <=> Maltodextrin (R03122, EC 3.2.1.54). Catalysed by cyclomaltodextrinase / maltogenic alpha-amylase / neopullulanase: YC6258_04628.
- Maltodextrin <=> Maltose. Maltodextrin + H2O <=> Maltose (R11262, EC 3.2.1.133, 3.2.1.2). Catalysed by beta-amylase: YC6258_01748; cyclomaltodextrinase / maltogenic alpha-amylase / neopullulanase: YC6258_04628.
- Maltose <=> D-Glucose. Maltose + H2O <=> 2 D-Glucose (R00028, EC 3.2.1.20). Catalysed by alpha-glucosidase: YC6258_00466, YC6258_01741, YC6258_04008.
- Maltose <=> D-Glucose. Amylose + n D-Glucose <=> n Maltose (R05196, EC 2.4.1.25). Catalysed by 4-alpha-glucanotransferase: YC6258_02929.
- S-Adenosyl-L-homocysteine <=> S-Inosyl-L-homocysteine. S-Adenosyl-L-homocysteine + H2O <=> S-Inosyl-L-homocysteine + Ammonia (R00193, EC 3.5.4.28). Catalysed by 5-methylthioadenosine/S-adenosylhomocysteine deaminase: YC6258_04420.
- 7,8-Dihydrobiopterin <=> Biopterin. 7,8-Dihydrobiopterin + NADP+ <=> Biopterin + NADPH + H+ (R12644, EC 1.5.1.33). Catalysed by pteridine reductase: YC6258_02249.
- Tetrahydrobiopterin <=> Biopterin. Tetrahydrobiopterin + 2 NADP+ <=> Biopterin + 2 NADPH + 2 H+ (R01812, EC 1.5.1.33). Catalysed by pteridine reductase: YC6258_02249.
- 4a-Hydroxytetrahydrobiopterin <=> Dihydrobiopterin. 4a-Hydroxytetrahydrobiopterin <=> Dihydrobiopterin + H2O (R04734, EC 4.2.1.96). Catalysed by 4a-hydroxytetrahydrobiopterin dehydratase: YC6258_00983.
- Tetrahydrobiopterin <=> 7,8-Dihydrobiopterin. Tetrahydrobiopterin + NADP+ <=> 7,8-Dihydrobiopterin + NADPH + H+ (R11765, EC 1.5.1.3, 1.5.1.33). Catalysed by dihydrofolate reductase: YC6258_05688; pteridine reductase: YC6258_02249.
- O-Acetyl-L-serine <=> S-Sulfo-L-cysteine. O-Acetyl-L-serine + Thiosulfate <=> S-Sulfo-L-cysteine + Acetate (R03132, EC 2.5.1.144). Catalysed by S-sulfo-L-cysteine synthase (O-acetyl-L-serine-dependent): YC6258_02506.
- Naringenin <=> Naringenin 7-O-beta-D-glucoside. Naringenin 7-O-beta-D-glucoside + H2O <=> Naringenin + beta-D-Glucose (R13081, EC 3.2.1.21). Catalysed by beta-glucosidase: YC6258_00326, YC6258_01587, YC6258_03584; beta-glucosidase: YC6258_00217, YC6258_02296.
- Tyramine <=> 4-Hydroxyphenylacetaldehyde. Tyramine + H2O + Oxygen <=> 4-Hydroxyphenylacetaldehyde + Ammonia + Hydrogen peroxide (R02382, EC 1.4.3.-). Catalysed by tyramine oxidase subunit A: YC6258_01750; tyramine oxidase subunit B: YC6258_01752.
- Ectoine <=> 5-Hydroxyectoine. Ectoine + 2-Oxoglutarate + Oxygen <=> 5-Hydroxyectoine + Succinate + CO2 (R08050, EC 1.14.11.55). Catalysed by ectoine hydroxylase: YC6258_03085.
- (S)-4-Hydroxymandelonitrile <=> Dhurrin. Dhurrin + H2O <=> (S)-4-Hydroxymandelonitrile + beta-D-Glucose (R10035, EC 3.2.1.21). Catalysed by beta-glucosidase: YC6258_00326, YC6258_01587, YC6258_03584; beta-glucosidase: YC6258_00217, YC6258_02296.
- Sphinganine <=> Dihydroceramide. Dihydroceramide + H2O <=> Fatty acid + Sphinganine (R06518, EC 3.5.1.23). Catalysed by neutral ceramidase: YC6258_02295.
- Phytosphingosine <=> Phytoceramide. Phytoceramide + H2O <=> Fatty acid + Phytosphingosine (R06528, EC 3.5.1.23). Catalysed by neutral ceramidase: YC6258_02295.
- Reduced FMN <=> Dimethylbenzimidazole. Reduced FMN + Oxygen <=> Dimethylbenzimidazole + D-Erythrose 4-phosphate + H2O (R09083, EC 1.13.11.79). Catalysed by 5,6-dimethylbenzimidazole synthase: YC6258_01114.
- Reduced FMN <=> Prenylated FMNH2. Dimethylallyl phosphate + Reduced FMN <=> Prenylated FMNH2 + Orthophosphate (R11225, EC 2.5.1.129). Catalysed by flavin prenyltransferase: YC6258_04834.
- 2-Hydroxy-5-carboxymethylmuconate semialdehyde <=> 5-Carboxymethyl-2-hydroxymuconate. 2-Hydroxy-5-carboxymethylmuconate semialdehyde + NADP+ + H2O <=> 5-Carboxymethyl-2-hydroxymuconate + NADPH + H+ (R04419, EC 1.1.1.312). Catalysed by 2-hydroxy-4-carboxymuconate semialdehyde hemiacetal dehydrogenase: YC6258_04095.
- 2-Hydroxyhepta-2,4-dienedioate <=> 2,4-Dihydroxyhept-2-enedioate. 2-Hydroxyhepta-2,4-dienedioate + H2O <=> 2,4-Dihydroxyhept-2-enedioate (R06897, EC 4.2.1.-). Catalysed by 2-oxo-hept-3-ene-1,7-dioate hydratase: YC6258_05648.
- 2-Oxohept-3-enedioate <=> 2,4-Dihydroxyhept-2-enedioate. 2-Oxohept-3-enedioate + H2O <=> 2,4-Dihydroxyhept-2-enedioate (R04132, EC 4.2.1.-). Catalysed by 2-oxo-hept-3-ene-1,7-dioate hydratase: YC6258_05648.
- L-Ribulose 5-phosphate <=> L-Ribulose. ATP + L-Ribulose <=> ADP + L-Ribulose 5-phosphate (R02439, EC 2.7.1.16). Catalysed by L-ribulokinase: YC6258_00362.
- S-(Hydroxymethyl)glutathione <=> S-Formylglutathione. S-(Hydroxymethyl)glutathione + NAD+ <=> S-Formylglutathione + NADH + H+ (R06983, EC 1.1.1.284). Catalysed by S-(hydroxymethyl)glutathione dehydrogenase / alcohol dehydrogenase: YC6258_04188.
- S-Formylglutathione <=> Formate. S-Formylglutathione + H2O <=> Formate + Glutathione (R00527, EC 3.1.2.12). Catalysed by S-formylglutathione hydrolase: YC6258_04189.
- Molybdoenzyme molybdenum cofactor <=> Guanylyl molybdenum cofactor. Molybdoenzyme molybdenum cofactor + GTP <=> Guanylyl molybdenum cofactor + Diphosphate (R11581, EC 2.7.7.77). Catalysed by molybdenum cofactor guanylyltransferase: YC6258_01545.
- Dopamine <=> 3,4-Dihydroxyphenylacetaldehyde. Dopamine + H2O + Oxygen <=> 3,4-Dihydroxyphenylacetaldehyde + Ammonia + Hydrogen peroxide (R04300, EC 1.4.3.-). Catalysed by tyramine oxidase subunit A: YC6258_01750; tyramine oxidase subunit B: YC6258_01752.
- 5-Oxoproline <=> L-Glutamate. ATP + 5-Oxoproline + 2 H2O <=> ADP + Orthophosphate + L-Glutamate (R00251, EC 3.5.2.9). Catalysed by 5-oxoprolinase (ATP-hydrolysing): YC6258_00378.
- Propanoate <=> Propanoyl-CoA. ATP + Propanoate + CoA <=> AMP + Diphosphate + Propanoyl-CoA (R00925, EC 6.2.1.1). Catalysed by acetyl-CoA synthetase: YC6258_04850.
- D-Tagatose 6-phosphate <=> D-Tagatose 1,6-bisphosphate. D-Tagatose 6-phosphate + ATP <=> D-Tagatose 1,6-bisphosphate + ADP (R03236, EC 2.7.1.11). Catalysed by 6-phosphofructokinase 1: YC6258_05819.
- D-Tagatose 6-phosphate <=> D-Tagatose 1,6-bisphosphate. CTP + D-Tagatose 6-phosphate <=> CDP + D-Tagatose 1,6-bisphosphate (R03237, EC 2.7.1.11). Catalysed by 6-phosphofructokinase 1: YC6258_05819.
- D-Tagatose 6-phosphate <=> D-Tagatose 1,6-bisphosphate. UTP + D-Tagatose 6-phosphate <=> UDP + D-Tagatose 1,6-bisphosphate (R03238, EC 2.7.1.11). Catalysed by 6-phosphofructokinase 1: YC6258_05819.
- D-Tagatose 6-phosphate <=> D-Tagatose 1,6-bisphosphate. ITP + D-Tagatose 6-phosphate <=> IDP + D-Tagatose 1,6-bisphosphate (R03239, EC 2.7.1.11). Catalysed by 6-phosphofructokinase 1: YC6258_05819.
- myo-Inositol 4-phosphate <=> myo-Inositol. myo-Inositol 4-phosphate + H2O <=> myo-Inositol + Orthophosphate (R01186, EC 3.1.3.25). Catalysed by myo-inositol-1(or 4)-monophosphatase: YC6258_00300, YC6258_04050.
- N-Carbamoylputrescine <=> Putrescine. N-Carbamoylputrescine + H2O <=> Putrescine + CO2 + Ammonia (R01152, EC 3.5.1.53). Catalysed by N-carbamoylputrescine amidase: YC6258_00545.
- 4-Aminobutyraldehyde <=> 4-Aminobutanoate. 4-Aminobutyraldehyde + NAD+ + H2O <=> 4-Aminobutanoate + NADH + H+ (R02549, EC 1.2.1.-). Catalysed by 4-guanidinobutyraldehyde dehydrogenase / NAD-dependent aldehyde dehydrogenase: YC6258_05871.
- Putrescine <=> 4-Aminobutyraldehyde. Putrescine + Pyruvate <=> 4-Aminobutyraldehyde + L-Alanine (R08714, EC 2.6.1.113). Catalysed by putrescine---pyruvate transaminase: YC6258_05859.
- 3,4-Dihydroxymandelaldehyde <=> 3,4-Dihydroxyphenylethyleneglycol. 3,4-Dihydroxyphenylethyleneglycol + NAD+ <=> 3,4-Dihydroxymandelaldehyde + NADH + H+ (R04880, EC 1.1.1.1). Catalysed by S-(hydroxymethyl)glutathione dehydrogenase / alcohol dehydrogenase: YC6258_04188; acetaldehyde dehydrogenase / alcohol dehydrogenase: YC6258_04924; alcohol dehydrogenase, propanol-preferring: YC6258_02120, YC6258_04088.
- Creatinine <=> N-Methylhydantoin. Creatinine + H2O <=> N-Methylhydantoin + Ammonia (R02922, EC 3.5.4.21). Catalysed by cytosine/creatinine deaminase: YC6258_03092.
- L-Glutamate 5-semialdehyde <=> L-Glutamate. L-Glutamate 5-semialdehyde + NAD+ + H2O <=> L-Glutamate + NADH + H+ (R00245, EC 1.2.1.88). Catalysed by RHH-type transcriptional regulator, proline utilization regulon repressor / proline dehydrogenase / delta 1-pyrroline-5-carboxylate dehydrogenase: YC6258_03236.
- 3'-Phosphoadenylyl sulfate <=> Adenylyl sulfate. 3'-Phosphoadenylyl sulfate + H2O <=> Adenylyl sulfate + Orthophosphate (R00508, EC 3.1.3.7). Catalysed by 3'(2'), 5'-bisphosphate nucleotidase: YC6258_05321, YC6258_05712.
- Parapyruvate <=> Pyruvate. Parapyruvate <=> 2 Pyruvate (R00008, EC 4.1.3.17). Catalysed by 4-hydroxy-4-methyl-2-oxoglutarate aldolase: YC6258_04099.
- D-Galactose <=> D-Tagatose (R13545, EC 5.3.1.4). Catalysed by L-arabinose isomerase: YC6258_00376.
- Arabinan <=> L-Arabinose. Arabinan + H2O <=> Arabinan + L-Arabinose (R01762, EC 3.2.1.55). Catalysed by alpha-L-arabinofuranosidase: YC6258_04606.
- Lactose <=> alpha-D-Glucose + D-Galactose. Lactose + H2O <=> alpha-D-Glucose + D-Galactose (R01678, EC 3.2.1.23). Catalysed by beta-galactosidase: YC6258_01245.
- Raffinose <=> Sucrose. Raffinose + H2O <=> D-Galactose + Sucrose (R01103, EC 3.2.1.22). Catalysed by alpha-galactosidase: YC6258_03469; alpha-galactosidase: YC6258_03014, YC6258_04821.
- Melibiose <=> D-Glucose. Melibiose + H2O <=> D-Galactose + D-Glucose (R01101, EC 3.2.1.22). Catalysed by alpha-galactosidase: YC6258_03469; alpha-galactosidase: YC6258_03014, YC6258_04821.
- D-Gal alpha 1->6D-Gal alpha 1->6D-Glucose <=> D-Galactose. D-Gal alpha 1->6D-Gal alpha 1->6D-Glucose + H2O <=> D-Galactose + Melibiose (R05549, EC 3.2.1.22). Catalysed by alpha-galactosidase: YC6258_03469; alpha-galactosidase: YC6258_03014, YC6258_04821.
- Raffinose <=> Stachyose. Stachyose + H2O <=> Raffinose + D-Galactose (R03634, EC 3.2.1.22). Catalysed by alpha-galactosidase: YC6258_03469; alpha-galactosidase: YC6258_03014, YC6258_04821.
- sn-Glycerol 3-phosphate <=> Glycerone phosphate. sn-Glycerol 3-phosphate + NAD+ <=> Glycerone phosphate + NADH + H+ (R00842, EC 1.1.1.94). Catalysed by glycerol-3-phosphate dehydrogenase (NAD(P)+): YC6258_03137.
- sn-Glycerol 3-phosphate <=> Glycerone phosphate. sn-Glycerol 3-phosphate + NADP+ <=> Glycerone phosphate + NADPH + H+ (R00844, EC 1.1.1.94). Catalysed by glycerol-3-phosphate dehydrogenase (NAD(P)+): YC6258_03137.
- sn-Glycerol 3-phosphate <=> Glycerol. ATP + Glycerol <=> ADP + sn-Glycerol 3-phosphate (R00847, EC 2.7.1.30). Catalysed by glycerol kinase: YC6258_03024.
- sn-Glycerol 3-phosphate <=> Glycerone phosphate. sn-Glycerol 3-phosphate + FAD <=> Glycerone phosphate + FADH2 (R00848, EC 1.1.5.3). Catalysed by glycerol-3-phosphate dehydrogenase: YC6258_03023.
- 1,2-Diacyl-sn-glycerol <=> Phosphatidate. ATP + 1,2-Diacyl-sn-glycerol <=> ADP + Phosphatidate (R02240, EC 2.7.1.107). Catalysed by diacylglycerol kinase (ATP): YC6258_04711.
- N-Acetyl-D-glucosamine 6-phosphate <=> D-Glucosamine 6-phosphate. N-Acetyl-D-glucosamine 6-phosphate + H2O <=> D-Glucosamine 6-phosphate + Acetate (R02059, EC 3.5.1.25). Catalysed by N-acetylglucosamine-6-phosphate deacetylase: YC6258_00520.
- 1-Aminocyclopropane-1-carboxylate <=> 2-Oxobutanoate. 1-Aminocyclopropane-1-carboxylate + H2O <=> 2-Oxobutanoate + Ammonia (R00997, EC 3.5.99.7). Catalysed by 1-aminocyclopropane-1-carboxylate deaminase: YC6258_03996.
- Phytic acid <=> D-myo-Inositol 1,2,4,5,6-pentakisphosphate. Phytic acid + H2O <=> D-myo-Inositol 1,2,4,5,6-pentakisphosphate + Orthophosphate (R03371, EC 3.1.3.8). Catalysed by 3-phytase: YC6258_02964.
- Lactosylceramide <=> Globotriaosylceramide. H2O + Globotriaosylceramide <=> D-Galactose + Lactosylceramide (R05961, EC 3.2.1.22). Catalysed by alpha-galactosidase: YC6258_03469; alpha-galactosidase: YC6258_03014, YC6258_04821.
- Pectate <=> 4-(4-Deoxy-alpha-D-gluc-4-enuronosyl)-D-galacturonate. Pectate <=> 4-(4-Deoxy-alpha-D-gluc-4-enuronosyl)-D-galacturonate + Pectate (R02361, EC 4.2.2.2). Catalysed by pectate lyase: YC6258_00794, YC6258_01255, YC6258_03195, YC6258_03527, YC6258_04000.
- 4-(4-Deoxy-alpha-D-gluc-4-enuronosyl)-D-galacturonate <=> 5-Dehydro-4-deoxy-D-glucuronate. 4-(4-Deoxy-alpha-D-gluc-4-enuronosyl)-D-galacturonate <=> 2 5-Dehydro-4-deoxy-D-glucuronate (R04382, EC 4.2.2.6). Catalysed by oligogalacturonide lyase: YC6258_01155.
- 5-Dehydro-4-deoxy-D-glucuronate <=> (4S)-4,6-Dihydroxy-2,5-dioxohexanoate (R04383, EC 5.3.1.17). Catalysed by 4-deoxy-L-threo-5-hexosulose-uronate ketol-isomerase: YC6258_01162.
- Digalacturonate <=> 4-Deoxy-L-threo-hex-4-enopyranuronate. Digalacturonate <=> 4-Deoxy-L-threo-hex-4-enopyranuronate + D-Galacturonate (R13198, EC 4.2.2.6). Catalysed by oligogalacturonide lyase: YC6258_01155.
- 4-Deoxy-L-threo-hex-4-enopyranuronate <=> 5-Dehydro-4-deoxy-D-glucuronate (R13196, EC 4.2.99.25). Catalysed by unsaturated pyranuronate lyase: YC6258_01154.
- Ethanolamine <=> Acetaldehyde. Ethanolamine <=> Acetaldehyde + Ammonia (R00749, EC 4.3.1.7). Catalysed by ethanolamine ammonia-lyase large subunit: YC6258_05241; ethanolamine ammonia-lyase small subunit: YC6258_05240.
- CDP-diacylglycerol <=> Phosphatidylglycerophosphate. CDP-diacylglycerol + sn-Glycerol 3-phosphate <=> CMP + Phosphatidylglycerophosphate (R01801, EC 2.7.8.5). Catalysed by CDP-diacylglycerol---glycerol-3-phosphate 3-phosphatidyltransferase: YC6258_03785.
- Phosphatidylglycerophosphate <=> Phosphatidylglycerol. Phosphatidylglycerophosphate + H2O <=> Phosphatidylglycerol + Orthophosphate (R02029, EC 3.1.3.27). Catalysed by phosphatidylglycerophosphatase A: YC6258_04770.
- Cardiolipin <=> Phosphatidylglycerol. 2 Phosphatidylglycerol <=> Cardiolipin + Glycerol (R07390, EC 2.7.8.-). Catalysed by cardiolipin synthase A/B: YC6258_03304.
- D-Glucose 6-phosphate <=> D-Glucose. ATP + D-Glucose <=> ADP + D-Glucose 6-phosphate (R00299, EC 2.7.1.2). Catalysed by glucokinase: YC6258_02926.
- D-Glucose 6-phosphate <=> D-Fructose 6-phosphate (R00771, EC 5.3.1.9). Catalysed by glucose-6-phosphate isomerase: YC6258_05219.
- Lactosylceramide <=> Glucosylceramide. Lactosylceramide + H2O <=> Glucosylceramide + D-Galactose (R03355, EC 3.2.1.23). Catalysed by beta-galactosidase: YC6258_01245.
- Glutathione <=> Cys-Gly. Glutathione + H2O <=> Cys-Gly + L-Glutamate (R00494, EC 3.4.19.13). Catalysed by gamma-glutamyltranspeptidase / glutathione hydrolase: YC6258_02309.
- Cys-Gly <=> Glycine + L-Cysteine. Cys-Gly + H2O <=> L-Cysteine + Glycine (R00899, EC 3.4.11.1, 3.4.11.2, 3.4.13.-). Catalysed by leucyl aminopeptidase: YC6258_04717; aminopeptidase N: YC6258_03206; dipeptidase D: YC6258_00837.
- Glutathione <=> (5-L-Glutamyl)-L-amino acid. Glutathione + L-Amino acid <=> Cys-Gly + (5-L-Glutamyl)-L-amino acid (R01262, EC 2.3.2.2). Catalysed by gamma-glutamyltranspeptidase / glutathione hydrolase: YC6258_02309.
- Glutathione <=> R-S-Glutathione. RX + Glutathione <=> Halide + R-S-Glutathione (R03522, EC 2.5.1.18). Catalysed by glutathione S-transferase: YC6258_02183, YC6258_02470, YC6258_02472, YC6258_03033, YC6258_04990; prostaglandin-H2 D-isomerase / glutathione transferase: YC6258_01641.
- R-S-Glutathione <=> R-S-Cysteinylglycine. R-S-Glutathione + H2O <=> R-S-Cysteinylglycine + L-Glutamate (R03916, EC 2.3.2.2). Catalysed by gamma-glutamyltranspeptidase / glutathione hydrolase: YC6258_02309.
- R-S-Cysteinylglycine <=> S-Substituted L-cysteine. R-S-Cysteinylglycine + H2O <=> S-Substituted L-cysteine + Glycine (R04951, EC 3.4.11.1, 3.4.11.2, 3.4.13.-). Catalysed by leucyl aminopeptidase: YC6258_04717; aminopeptidase N: YC6258_03206; dipeptidase D: YC6258_00837.
- Glutathione disulfide <=> Glutathione. 2 Glutathione + NADP+ <=> Glutathione disulfide + NADPH + H+ (R00115, EC 1.8.1.7). Catalysed by glutathione reductase (NADPH): YC6258_03830.
- Glutathione disulfide <=> Glutathione. Hydrogen peroxide + 2 Glutathione <=> Glutathione disulfide + 2 H2O (R00274, EC 1.11.1.9). Catalysed by glutathione peroxidase: YC6258_03091, YC6258_03515.
- Glutathione disulfide <=> Glutathione. 2 Glutathione + ROOH <=> Glutathione disulfide + H2O + ROH (R12578, EC 1.11.1.27). Catalysed by glutaredoxin/glutathione-dependent peroxiredoxin: YC6258_00601.
- L-Fuculose 1-phosphate <=> Glycerone phosphate. L-Fuculose 1-phosphate <=> Glycerone phosphate + (S)-Lactaldehyde (R02262, EC 4.1.2.17). Catalysed by L-fuculose-phosphate aldolase: YC6258_01970.
- Peptide <=> L-Proline. Peptide + H2O <=> L-Proline + Peptide (R00135, EC 3.4.11.5). Catalysed by proline iminopeptidase: YC6258_05697.
- (R)-Malate <=> Pyruvate. (R)-Malate + NAD+ <=> Pyruvate + CO2 + NADH + H+ (R00215, EC 1.1.1.83). Catalysed by tartrate dehydrogenase/decarboxylase / D-malate dehydrogenase: YC6258_00707.
- 4-Carboxy-4-hydroxy-2-oxoadipate <=> Oxaloacetate. 4-Carboxy-4-hydroxy-2-oxoadipate <=> Oxaloacetate + Pyruvate (R00350, EC 4.1.3.17). Catalysed by 4-hydroxy-4-methyl-2-oxoglutarate aldolase: YC6258_04099.
- 4-Hydroxy-2-oxoglutarate <=> Glyoxylate. 4-Hydroxy-2-oxoglutarate <=> Pyruvate + Glyoxylate (R00470, EC 4.1.3.42). Catalysed by 2-dehydro-3-deoxyphosphogluconate aldolase / (4S)-4-hydroxy-2-oxoglutarate aldolase: YC6258_01166, YC6258_02927.
- L-Asparagine <=> L-Aspartate. L-Asparagine + H2O <=> L-Aspartate + Ammonia (R00485, EC 3.5.1.1). Catalysed by L-asparaginase: YC6258_00133, YC6258_04708; L-asparaginase / beta-aspartyl-peptidase: YC6258_00020.
- Nitrile <=> Ammonia. Nitrile + 2 H2O <=> Carboxylate + Ammonia (R00540, EC 3.5.5.1). Catalysed by nitrilase: YC6258_01023.
- L-Asparagine <=> L-Aspartate. ATP + L-Aspartate + L-Glutamine + H2O <=> AMP + Diphosphate + L-Asparagine + L-Glutamate (R00578, EC 6.3.5.4). Catalysed by asparagine synthase (glutamine-hydrolysing): YC6258_04514.
- ITP <=> IMP. ITP + H2O <=> IMP + Diphosphate (R00720, EC 3.6.1.66). Catalysed by XTP/dITP diphosphohydrolase: YC6258_00865; nucleoside triphosphate diphosphatase: YC6258_02509.
- ITP <=> IDP. ATP + IDP <=> ADP + ITP (R00722, EC 2.7.4.6). Catalysed by nucleoside-diphosphate kinase: YC6258_02449.
- Ethanol <=> Acetaldehyde. Ethanol + NADP+ <=> Acetaldehyde + NADPH + H+ (R00746, EC 1.1.1.2). Catalysed by alcohol dehydrogenase (NADP+): YC6258_04001.
- Ethanol <=> Acetaldehyde. Ethanol + NAD+ <=> Acetaldehyde + NADH + H+ (R00754, EC 1.1.1.1). Catalysed by S-(hydroxymethyl)glutathione dehydrogenase / alcohol dehydrogenase: YC6258_04188; acetaldehyde dehydrogenase / alcohol dehydrogenase: YC6258_04924; alcohol dehydrogenase, propanol-preferring: YC6258_02120, YC6258_04088.
- D-Ribose <=> D-Ribose 5-phosphate. ATP + D-Ribose <=> ADP + D-Ribose 5-phosphate (R01051, EC 2.7.1.15). Catalysed by ribokinase: YC6258_03030.
- ADP-ribose <=> D-Ribose 5-phosphate. ADP-ribose + H2O <=> AMP + D-Ribose 5-phosphate (R01054, EC 3.6.1.13, 3.6.1.-). Catalysed by ADP-ribose diphosphatase: YC6258_01877.
- Butanal <=> Butanoyl-CoA. Butanal + CoA + NAD+ <=> Butanoyl-CoA + NADH + H+ (R01172, EC 1.2.1.10). Catalysed by acetaldehyde dehydrogenase / alcohol dehydrogenase: YC6258_04924.
- O-Acetyl-L-homoserine <=> L-Homocysteine. O-Acetyl-L-homoserine + Hydrogen sulfide <=> L-Homocysteine + Acetate (R01287, EC 2.5.1.49). Catalysed by O-acetylhomoserine (thiol)-lyase: YC6258_01226, YC6258_03193.
- 5-Methylcytosine <=> Thymine. 5-Methylcytosine + H2O <=> Thymine + Ammonia (R01411, EC 3.5.4.1). Catalysed by cytosine/creatinine deaminase: YC6258_03092.
- 1,4-beta-D-Xylan <=> D-Xylose. D-Xylose + 1,4-beta-D-Xylan <=> 1,4-beta-D-Xylan + H2O (R01433, EC 3.2.1.37). Catalysed by xylan 1,4-beta-xylosidase: YC6258_02530.
- D-Xylose <=> D-Xylulose (R01432, EC 5.3.1.5). Catalysed by xylose isomerase: YC6258_05124.
- Cob(I)alamin <=> Cobamide coenzyme. ATP + Cob(I)alamin <=> Triphosphate + Cobamide coenzyme (R01492, EC 2.5.1.17). Catalysed by cob(I)alamin adenosyltransferase: YC6258_02676.
